AGORA2 Blautia nov ERR1204049: Reactions with no subsystem
Organism: Blautia nov ERR1204049
6 reactions and 13 genes.

- ADP [cytosol] + 4 H+ [extracellular space] + phosphate [cytosol] → ATP [cytosol] + H2O [cytosol] + 3 H+ [cytosol]. ATP synthase (four protons for one ATP) (EC 3.6.3.14), encoded by (ERR1204049.contigs.RAST.CDS.2976 or ERR1204049.contigs.RAST.CDS.1477) and unknown genes and (ERR1204049.contigs.RAST.CDS.1478 or ERR1204049.contigs.RAST.CDS.2977) and ERR1204049.contigs.RAST.CDS.2972 and (ERR1204049.contigs.RAST.CDS.1480 or ERR1204049.contigs.RAST.CDS.2979) and (ERR1204049.contigs.RAST.CDS.2978 or ERR1204049.contigs.RAST.CDS.1479) and unknown gene and (ERR1204049.contigs.RAST.CDS.1481 or ERR1204049.contigs.RAST.CDS.2980).
- 2 H+ [cytosol] + 0.5 O2 [cytosol] + Ubiquinol-8 [cytosol] → H2O [cytosol] + 2 H+ [extracellular space] + Ubiquinone-8 [cytosol]. cytochrome oxidase bd (ubiquinol-8: 2 protons) (EC 1.10.3.14), encoded by unknown genes and ERR1204049.contigs.RAST.CDS.2724.
- H+ + Menaquinone 8 + NADH → Menaquinol 8 + NAD+ in the cytosol. NADH dehydrogenase (menaquinone-8 & 0 protons) (EC 1.6.5.3), encoded by ERR1204049.contigs.RAST.CDS.1224.
- H+ + NADH + Ubiquinone-8 → NAD+ + Ubiquinol-8 in the cytosol. NADH dehydrogenase (ubiquinone-8 ) (EC 1.6.5.3), encoded by ERR1204049.contigs.RAST.CDS.1224.
- 2-Demethylmenaquinone 8 + H+ + NADH → 2-Demethylmenaquinol 8 + NAD+ in the cytosol. NADH dehydrogenase (demethylmenaquinone-8 & 0 protons) (EC 1.6.5.3), encoded by ERR1204049.contigs.RAST.CDS.1224.
- 0.0030965 10-Formyltetrahydrofolate + 0.0030965 2-Demethylmenaquinone 8 + 0.0030965 5-Methyltetrahydrofolate + 0.0030965 acyl carrier protein + 0.025011 Peptidoglycan polymer (n subunits) + 0.0030965 Adenosylcobalamin + 0.42793 L-alanine + 0.0030965 S-Adenosyl-L-methionine + 0.2467 L-arginine + 0.20083 L-asparagine + 0.20083 L-aspartate + 40.1102 ATP + 0.0030965 calcium(2+) + 0.0030965 Chloride + 0.010648 cardiolipin (tetraoctadecanoyl, n-C18:0) + 0.010648 cardiolipin (14-methyl-hexadecanoyl, anteiso-C17) + 0.010648 cardiolipin (15-methyl-hexadecanoyl, iso-C17) + 0.0030965 CoA + 0.0030965 Co2+ + 0.084104 CTP + 0.0030965 Cu2+ + 0.076147 L-cysteine + 0.018675 dATP + 0.013369 dCTP + 0.013369 dGTP + DNA replication + 0.018675 dTTP + 0.0030965 FAD + 0.0030965 Fe2+ + 0.0030965 Fe3+ + 0.21909 L-glutamine + 0.21909 L-glutamate + 0.50987 Glycine + 0.001806 glycerol teichoic acid (n=45), linked, unsubstituted + 0.001806 glycerol teichoic acid (n=45), linked, D-ala substituted + 0.001806 glycerol teichoic acid (n=45), linked, glucose substituted + 0.0030965 Reduced glutathione + 0.13541 GTP + 35.5403 H2O + 0.079264 L-histidine + 0.2418 L-isoleucine + 0.0030965 potassium + 0.37539 L-leucine + 0.28544 L-lysine + 0.1278 L-methionine + 0.0030965 magnesium + 0.0030965 Mn2+ + 0.0030965 Menaquinone 8 + 0.0030965 NAD+ + 0.0030965 NADP+ + 0.010648 phosphatidylethanolamine (dioctadecanoyl, n-C18:0) + 0.010648 Phosphatidylethanolamine (14-methyl-hexadecanoyl, anteiso-C17) + 0.010648 Phosphatidylethanolamine (15-methyl-hexadecanoyl, iso-C17) + 0.010648 Phosphatidylglycerol (dioctadecanoyl, n-C18:0) + 0.010648 Phosphatidylglycerol (14-methyl-hexadecanoyl, anteiso-C17) + 0.010648 Phosphatidylglycerol (15-methyl-hexadecanoyl, iso-C17) + 0.15452 L-phenylalanine + 0.0030965 Protoheme + 0.18435 L-proline + Protein biosynthesis + 0.0030965 Putrescine + 0.0030965 Pyridoxal 5-phosphate + 0.0030965 Ubiquinone-8 + 0.0030965 Riboflavin + RNA transcription + 0.17946 L-serine + 0.0030965 Siroheme + 0.0030965 sulfate + 0.0030965 Spermidine + 0.001885 minor teichoic acid (acetylgalactosamine glucose phosphate, n=30) + 0.001806 teichuronic acid (GlcA + GalNac, 45 repeating unit) + 0.0030965 5,6,7,8-Tetrahydrofolate + 0.0030965 Thiamine diphosphate + 0.21107 L-threonine + 0.047202 L-tryptophan + 0.12068 L-tyrosine + 0.025011 Undecaprenyl diphosphate + 0.001806 UDP-D-glucuronate + 0.090832 UTP + 0.35223 L-valine + 0.0030965 Zinc → 0.025011 Peptidoglycan polymer (n-1 subunits) + 40 ADP + 0.0030965 apoprotein + Produced biomass + 0.0030965 Cobinamide + 0.0030965 5,6-Dimethylbenzimidazole + 40 H+ + 39.9969 phosphate + 0.48461 Diphosphate in the cytosol. bio1, no gene assigned.